Cysteine Metabolism in Merdibacter massiliensis Marseille P3254
Subsystem of EMBL GEMs Merdibacter massiliensis Marseille P3254, a genome-scale metabolic model of Merdibacter massiliensis Marseille P3254. It holds 8 reactions and 7 genes.
The model file names no subsystems; reactions are grouped by the subsystem or pathway that their identifiers have in BiGG, VMH, KEGG or MetaCyc, so a group may be only a fragment of its pathway.

- Cys-Gly + H2O -> L-Cysteine + Glycine in the cytosol. Alanyl aminopeptidase (cys-gly) (EC 3.4.13.18), encoded by WP_075876162.1 or WP_075878397.1.
- L-Cysteine -> L-Alanine + Sulfur in the cytosol. Cysteine desulfurase, encoded by WP_075876162.1.
- 2-Oxoglutarate + L-Cysteine <-> L-Glutamate + Mercaptopyruvate in the cytosol. Cysteine transaminase (EC 2.6.1.3), encoded by WP_075877345.1.
- H2O + Adenosine 3',5'-bisphosphate -> AMP + Phosphate in the cytosol. 3',5'-bisphosphate nucleotidase (EC 3.1.3.7), no gene assigned.
- ATP + GTP + H2O + Sulfate -> Adenosine 5'-phosphosulfate + GDP + Phosphate + Diphosphate in the cytosol. Sulfate adenyltransferase (EC 2.7.7.4), encoded by WP_075876299.1.
- Adenosine 5'-phosphosulfate + ATP -> ADP + H+ + 3'-Phosphoadenylyl sulfate in the cytosol. Adenylyl-sulfate kinase (EC 2.7.1.25), encoded by WP_075877069.1.
- Acetyl-CoA + L-Serine <-> O-Acetyl-L-serine + CoA in the cytosol. Serine O-acetyltransferase (EC 2.3.1.30), encoded by WP_075877118.1.
- O-Acetyl-L-serine + Hydrogen sulfide -> Acetate + L-Cysteine + H+ in the cytosol. Cysteine synthase (EC 2.5.1.65), encoded by WP_075877117.1.

Genes: WP_075877069.1, WP_075876162.1, WP_075878397.1, WP_075877117.1, WP_075877345.1, WP_075876299.1, WP_075877118.1